One subsystem of Lactobacillus plantarum strain TL2766 (Tjmoutinho/Lactobacillus), a genome-scale metabolic model of Lactiplantibacillus plantarum: 7 reactions and 4 genes.
The model file names no subsystems; reactions are grouped by the subsystem or pathway that their identifiers have in BiGG, VMH, KEGG or MetaCyc, so a group may be only a fragment of its pathway.

- H2O + N-acetyl-LL-2,6-diaminopimelate <=> Acetate + LL-2,6-Diaminopimelate in the cytosol. N6-Acetyl-LL-2,6-diaminoheptanedioate amidohydrolase (EC 3.5.1.47), encoded by 1590_._270_._peg_._3065.
- LL-2,6-Diaminopimelate <=> meso-2,6-Diaminopimelate in the cytosol. LL-2,6-Diaminoheptanedioate 2-epimerase (EC 5.1.1.7), encoded by 1590_._270_._peg_._1893.
- H+ + meso-2,6-Diaminopimelate <=> CO2 + L-Lysine in the cytosol. meso-2,6-diaminoheptanedioate carboxy-lyase (L-lysine-forming) (EC 4.1.1.20), encoded by 1590_._270_._peg_._824.
- ATP + meso-2,6-Diaminopimelate + UDP-N-acetylmuramoyl-L-alanyl-D-glutamate => ADP + Phosphate + H+ + UDP-N-acetylmuramoyl-L-alanyl-D-gamma-glutamyl-meso-2-6-diaminopimelate in the cytosol. UDP-N-acetylmuramoyl-L-alanyl-D-glutamate:(L)-meso-2,6-diaminoheptanedioate gamma-ligase (ADP-forming) (EC 6.3.2.13), no gene assigned.
- ATP + Ala-Ala + UDP-N-acetylmuramoyl-L-alanyl-D-gamma-glutamyl-meso-2-6-diaminopimelate => ADP + Phosphate + H+ + UDP-N-acetylmuramoyl-L-alanyl-D-glutamyl-6-carboxy-L-lysyl-D-alanyl- D-alanine in the cytosol. UDP-N-acetylmuramoyl-L-alanyl-D-glutamyl-meso-2,6-diaminoheptanedioate:D-alanyl-D-alanine ligase(ADP-forming) (EC 6.3.2.10, 6.3.2.15), no gene assigned.
- L-2-Amino-6-oxopimelate => H2O + H+ + tetrahydrodipicolinate in the cytosol. rxn03012 (EC 3.5.99.-), no gene assigned.
- H2O + Acetyl-CoA + tetrahydrodipicolinate <=> CoA + L-2-Acetamido-6-oxopimelate in the cytosol. Acetyl-CoA:L-2,3,4,5-tetrahydrodipicolinate N2-acetyltransferase (EC 2.3.1.89), encoded by 1590_._270_._peg_._3066.

Subsystem: Lysine biosynthesis